Folate biosynthesis in Chlamydomonas reinhardtii
Subsystem of C_reinhardtii_iCre1355_auto (ankueken/network_reduction_by_balanced_complexes), a genome-scale metabolic model of Chlamydomonas reinhardtii. It holds 4 reactions and 3 genes.

- 2-Amino-4-hydroxy-6-(D-erythro-1,2,3-trihydroxypropyl)-7,8-dihydropteridine → 2-Amino-4-hydroxy-6-hydroxymethyl-7,8-dihydropteridine + Glycolaldehyde in the cytosol. 2-Amino-4-hydroxy-6-(D-erythro-1,2,3-trihydroxypropyl)-7,8-dihydropteridine glycolaldehyde-lyase, encoded by Cre02.g097450.t1.2.
- 2-Amino-4-hydroxy-6-hydroxymethyl-7,8-dihydropteridine + Glycolaldehyde → 2-Amino-4-hydroxy-6-(D-erythro-1,2,3-trihydroxypropyl)-7,8-dihydropteridine in the cytosol. 2-Amino-4-hydroxy-6-(D-erythro-1,2,3-trihydroxypropyl)-7,8-dihydropteridine glycolaldehyde-lyase, encoded by Cre02.g097450.t1.2.
- H2O + Tetrahydrofolyl-[Glu](2) → L-Glutamate + H+ + 5,6,7,8-Tetrahydrofolate in the cytosol. gamma-glutamyl hydrolase (EC 3.4.17.11), encoded by Cre06.g275050.t1.1.
- ATP + L-Glutamate + 5,6,7,8-Tetrahydrofolate → ADP + Phosphate + Tetrahydrofolyl-[Glu](2) in the cytosol. Tetrahydrofolate:L-glutamate gamma-ligase (ADP-forming) (EC 6.3.2.17), encoded by Cre03.g176800.t1.1.